KBase model GCF_001887595.1: Glutathione metabolism
Organism: Luteibacter rhizovicinus DSM 16549
6 reactions and 14 genes.
The model file names no subsystems; reactions are grouped by the subsystem or pathway that their identifiers have in BiGG, VMH, KEGG or MetaCyc, so a group may be only a fragment of its pathway.

1. gamma-L-Glutamyl-L-cysteine:glycine ligase (ADP-forming), EC 6.3.2.3
   ATP + Glycine + gamma-Glutamylcysteine -> ADP + Phosphate + GSH + H+  (cytosol)
   Genes: BJI69_RS01770

2. Glutathione:hydrogen-peroxide oxidoreductase, EC 1.11.1.9
   H2O2 + 2 GSH -> 2 H2O + Oxidized glutathione  (cytosol)
   Genes: BJI69_RS16910

3. glutathione:NADP+ oxidoreductase, EC 1.6.4.2, 1.8.1.7
   NADP + 2 GSH <-> NADPH + H+ + Oxidized glutathione  (cytosol)
   Genes: BJI69_RS00900

4. glutathione gamma-glutamylaminopeptidase, EC 2.3.2.2, 3.4.19.13
   H2O + GSH <-> L-Glutamate + Cys-Gly  (cytosol)
   Genes: BJI69_RS02140

5. L-Glutamate:L-cysteine gamma-ligase (ADP-forming), EC 6.3.2.2
   ATP + L-Glutamate + L-Cysteine -> ADP + Phosphate + H+ + gamma-Glutamylcysteine  (cytosol)
   Genes: BJI69_RS05340

6. L-cysteinylglycine dipeptidase, EC 3.4.11.1, 3.4.11.2, 3.4.11.23
   H2O + Cys-Gly <-> Glycine + L-Cysteine  (cytosol)
   Genes: (BJI69_RS02255 and BJI69_RS06900 and BJI69_RS19640) or (BJI69_RS01105 and BJI69_RS02500) or (BJI69_RS08695 and BJI69_RS10750 and BJI69_RS03175) or BJI69_RS10380